Quorum sensing - Vibrio cholerae O27 10432-62
KEGG pathway vcz02024
Organism: Vibrio cholerae O27 10432-62 (Prokaryotes > Bacteria > other Gammaproteobacteria > Vibrio)
Derived from the reference map by orthology, which does not show that the pathway is active here.
Class: Cellular Processes > Cellular community - prokaryotes

[Interactions and regulation (reference wiring, genes placed by orthology)]
  Key: -> activation, -| inhibition, => induced expression, =| repressed expression, --- binding, -+- dissociation, ..> indirect effect, -/- lost interaction, ... state change.
  VAB027_3286 [luxS] is linked to the complex of luxQ + luxP via AI-2
  the complex of luxQ + luxP -> luxU (phosphorylation)
  luxU -> luxO (phosphorylation)
  cqsA is linked to cqsS via CAI-1
  cqsS -> luxU (phosphorylation)
  VAB027_244 [aphA] =| smcR
  VAB027_1029 [qseC] -> VAB027_1028 [qseB]; VAB027_628 [kdpE] (phosphorylation)
  VAB027_3286 [luxS] is linked to R-THMF (relation type not given)
  VAB027_1256 [crp] => VAB027_3456 [zur]

[Genes]
  VAB027_3286: S-Ribosylhomocysteinase family protein [K07173; EC 4.4.1.21]
  luxP (VAB027_441): autoinducer 2-binding periplasmic protein luxP [K10910]
  luxQ (VAB027_443): autoinducer 2 sensor kinase/phosphatase luxQ [K10909; EC 2.7.13.3, 3.1.3.-]
  cqsA (VAB027_636): CAI-1 autoinducer synthase [K10915; EC 2.3.-.-]
  cqsS (VAB027_637): CAI-1 autoinducer sensor kinase/phosphatase CqsS [K10916; EC 2.7.13.3, 3.1.3.-]
  luxU (VAB027_1706): phosphorelay protein luxU [K10911]
  luxO (VAB027_1704): regulatory protein luxO [K10912]
  hfq (VAB027_3485): RNA chaperone Hfq [K03666]
  smcR (VAB027_3261): quorum-sensing regulator of virulence HapR [K10913]
  VAB027_244: transcriptional regulator PadR-like family protein [K10917]
  trpE (VAB027_1855): anthranilate synthase component I [K01657; EC 4.1.3.27]
  VAB027_1854: glutamine amidotransferase of anthranilate synthase/aminodeoxychorismate synthase family protein [K01658; EC 4.1.3.27]
  VAB027_3153: 3-deoxy-7-phosphoheptulonate synthase [K01626; EC 2.5.1.54]
  VAB027_2153: 3-deoxy-7-phosphoheptulonate synthase [K01626; EC 2.5.1.54]
  VAB027_1095: 3-deoxy-7-phosphoheptulonate synthase [K01626; EC 2.5.1.54]
  VAB027_1029: his Kinase A domain protein [K07645; EC 2.7.13.3]
  VAB027_1028: hypothetical protein [K07666]
  VAB027_628: hypothetical protein [K07667]
  VAB027_2268: RTX toxins and related calcium binding protein [K20276]
  VAB027_2620: AMP-binding enzyme family protein [K01897; EC 6.2.1.3]
  VAB027_3108: AMP-binding enzyme family protein [K01897; EC 6.2.1.3]
  VAB027_2972: AMP-binding enzyme family protein [K01897; EC 6.2.1.3]
  VAB027_1256: bacterial regulatory s, crp family protein [K10914]
  VAB027_3456: ferric uptake regulator family protein [K09823]
  VAB027_1939: GTP cyclohydrolase II family protein [K01497; EC 3.5.4.25]
  ribD (VAB027_2911): riboflavin biosynthesis protein RibD [K11752; EC 3.5.4.26, 1.1.1.193]
  VAB027_1772: bacterial extracellular solute-binding s, 5 Middle family protein [K15580]
  VAB027_1773: binding--dependent transport system inner membrane component family protein [K15581]
  VAB027_1774: binding--dependent transport system inner membrane component family protein [K15582]
  nikE (VAB027_1150): nickel import ATP-binding protein NikE [K10823]
  VAB027_1775: hypothetical protein [K15583]
  VAB027_1776: hypothetical protein [K10823]
  VAB027_3686: bacterial extracellular solute-binding s, 5 Middle family protein [K02035]
  VAB027_3228: peptide ABC transporter, periplasmic peptide-binding protein [K02035]
  VAB027_1034: bacterial extracellular solute-binding s, 5 Middle family protein [K02035]
  VAB027_3685: binding--dependent transport system inner membrane component family protein [K02033]
  VAB027_3229: binding--dependent transport system inner membrane component family protein [K02033]
  VAB027_1033: binding--dependent transport system inner membrane component family protein [K02033]
  VAB027_3684: binding--dependent transport system inner membrane component family protein [K02034]
  VAB027_3230: binding--dependent transport system inner membrane component family protein [K02034]
  VAB027_1032: binding--dependent transport system inner membrane component family protein [K02034]
  VAB027_3231: hypothetical protein [K02031]
  nikE (VAB027_3687): nickel import ATP-binding protein NikE [K02031]
  ccmA (VAB027_1031): heme ABC exporter, ATP-binding protein CcmA [K02031]
  VAB027_3232: hypothetical protein [K02032]
  yidC (VAB027_3761): membrane protein insertase [K03217]
  VAB027_135: extracellular subtilisin-like serine proteinase [K14645; EC 3.4.21.-]
  secE (VAB027_3520): preprotein translocase, SecE subunit [K03073]
  secG (VAB027_3208): preprotein translocase, SecG subunit [K03075]
  secY (VAB027_1293): preprotein translocase, SecY subunit [K03076]
  yajC (VAB027_1398): preprotein translocase, YajC subunit [K03210]
  secA (VAB027_3021): preprotein translocase, SecA subunit [K03070; EC 7.4.2.8]
  ftsY (VAB027_125): signal recognition particle-docking protein FtsY [K03110]
  secB (VAB027_241): protein-export chaperone SecB [K03071]
  ffh (VAB027_3282): signal recognition particle protein [K03106; EC 3.6.5.4]
